2702.108 (emmamglass/bacterialvaginosis_interactions): Exchange and demand reactions
Organism: Gardnerella vaginalis
103 reactions.

Boundary reactions, extracellular, both ways: Celloheptaose; hexadecanoyl-acp; K+; Sphinganine 1-phosphate; Citrate; Oxaloacetate; UDP-N-acetylglucosamine; Cl-; TPP; 5-Methyltetrahydrofolate; Acetyl-ACP; Supraene; L-ala-L-gln; Catechol; Ca2+; Co3+; Malonyl-CoA; fe3; 3-Methyl-2-oxobutanoate; L-ala-L-his; Farnesylfarnesylgeraniol; Dethiobiotin; Ala-Ala; Mn2+; Selenocysteine; L-met-L-ala; L-alanine-D-glutamate-meso-2,6-diaminoheptanedioate-D-alanine; Na+; FADH2; Tetrathionate; L-ala-L-leu; fructoselysine; tetracosanoate; L-Prolinylglycine; Tetradecenoyl-CoA; dAMP; Mg; Selenite; 3MOP; Farnesyldiphosphate; methymenaquinol 7; H+; H2O; Sulfite; L-Alanine; L-Arginine; L-Asparagine; L-Aspartate; L-Cysteine; L-Glutamine; L-Glutamate; Glycine; L-Histidine; L-Isoleucine; L-Leucine; L-Lysine; L-Methionine; L-Phenylalanine; L-Proline; L-Serine; L-Threonine; L-Tryptophan; L-Tyrosine; L-Valine; D-Glucose; Co2+; Fe2+; 4MOP; Putrescine; Succinate; PACT; Niacin; LL-2,6-Diaminopimelate; Citrulline; Prephenate; 4-Hydroxybutanoate; Cadaverine; 2-Hydroxybutyrate; 5-10-Methylenetetrahydrofolate; Galactose; Dephospho-CoA; Quinolinate; Dihydropteroate; N-Acetyl-D-glucosamine1-phosphate; Phenylpropanoate; N-Acetylputrescine; NH3; Phosphopantetheine; Pantoate; FAD; 2-Dehydropantoate; L-Malate; O2; Sulfate; Selenate; 6-hydroxymethyl dihydropterin; N2.
Boundary reactions, cytosol, leaves the system: Biomass.
Boundary reactions, extracellular, leaves the system: 2-Oxoglutarate; Phosphate; Fumarate; (E)-Cinnamate; 1,3-Bisphospho-D-glycerate.